One subsystem of model_r1 (LabFisUFV/lista-GEM), a genome-scale metabolic model of an organism or community that the file does not name: 3 reactions and 2 genes.

1. squalene epoxidase (NAD), EC 1.14.14.17
   H+ + NADH + oxygen + squalene => (S)-2,3-epoxysqualene + H2O + NAD  (endoplasmic reticulum)
   Genes: ODQ70861.1
   Note: Included by getModelFromHomology

2. squalene epoxidase (NADP), EC 1.14.14.17
   H+ + NADPH + oxygen + squalene => (S)-2,3-epoxysqualene + H2O + NADP(+)  (endoplasmic reticulum)
   Genes: ODQ70861.1
   Note: Included by getModelFromHomology

3. squalene synthase, EC 2.5.1.21
   2 farnesyl diphosphate + H+ + NADPH => 2 diphosphate + NADP(+) + squalene  (cytoplasm)
   Genes: ODQ75776.1
   Note: Included by getModelFromHomology

Subsystem: Sesquiterpenoid and triterpenoid biosynthesis